A KEGG organism pathway
Organism: Winmispira thermophila DSM 6578 (Prokaryotes > Bacteria > Spirochaetota > Winmispira)
Derived from the reference map by orthology, which does not show that the pathway is active here.

[Reaction sequence 1 (genes listed for only part of it)]
(1) D-Glucose 1-phosphate => UDP-glucose. UTP + D-Glucose 1-phosphate <=> Diphosphate + UDP-glucose (R00289, EC 2.7.7.9). Catalysed by UTP--glucose-1-phosphate uridylyltransferase: Spith_0089.
(2) UDP-glucose => Amylose. Reaction R00292. No gene is listed for this step.
(3) From the substrate of step 1: D-Glucose 1-phosphate => ADP-glucose. ATP + D-Glucose 1-phosphate <=> Diphosphate + ADP-glucose (R00948, EC 2.7.7.27). Catalysed by glucose-1-phosphate adenylyltransferase: Spith_1410.
(4) ADP-glucose => Amylose. ADP-glucose + Amylose <=> ADP + Amylose (R02421, EC 2.4.1.21). Catalysed by starch synthase: Spith_1409.
(5) Amylose <=> Starch (R02110, EC 2.4.1.18). Catalysed by 1,4-alpha-glucan branching enzyme: Spith_0915.

[Reaction sequence 2]
(1) Starch => D-Glucose 1-phosphate. Starch + Orthophosphate <=> Amylose + D-Glucose 1-phosphate (R02111, EC 2.4.1.1). Catalysed by glycogen phosphorylase: Spith_0787; 4-alpha-glucanotransferase: Spith_1288.
(2) D-Glucose 1-phosphate <=> D-Glucose 6-phosphate (R08639, EC 5.4.2.2). Catalysed by phosphoglucomutase: Spith_1237.

[Further reactions]
- D-Glucose => D-Glucose 6-phosphate. ATP + D-Glucose <=> ADP + D-Glucose 6-phosphate (R00299, EC 2.7.1.2). Catalysed by glucokinase: Spith_0651.
- beta-D-Glucose 1-phosphate <=> D-Glucose 6-phosphate (R11310, EC 5.4.2.6). Catalysed by beta-phosphoglucomutase: Spith_1564.
- D-Glucose 6-phosphate <=> D-Fructose 6-phosphate (R00771, EC 5.3.1.9). Catalysed by glucose-6-phosphate isomerase: Spith_2057.
- Cellobiose => D-Glucose. Cellobiose + H2O <=> 2 D-Glucose (R00306, EC 3.2.1.21). Catalysed by beta-glucosidase: Spith_0366, Spith_0766, Spith_0770, Spith_1531, Spith_1795; beta-glucosidase: Spith_2148.
- Cellobiose => D-Glucose 1-phosphate + D-Glucose. Cellobiose + Orthophosphate <=> D-Glucose 1-phosphate + D-Glucose (R00952, EC 2.4.1.20). Catalysed by cellobiose phosphorylase: Spith_0477, Spith_2147.
- Cellulose => Cellodextrin. Cellulose + H2O <=> Cellulose + Cellodextrin (R11307, EC 3.2.1.4). Catalysed by endoglucanase: Spith_0779, Spith_1446, Spith_1704, Spith_2107, Spith_2108, Spith_2109.
- Cellodextrin => Cellobiose + D-Glucose. Cellodextrin + (n-2) H2O <=> (n-2) D-Glucose + Cellobiose (R02887, EC 3.2.1.21). Catalysed by beta-glucosidase: Spith_0366, Spith_0766, Spith_0770, Spith_1531, Spith_1795; beta-glucosidase: Spith_2148.
- Cellodextrin <=> Cellobiose (R11308, EC 3.2.1.4). Catalysed by endoglucanase: Spith_0779, Spith_1446, Spith_1704, Spith_2107, Spith_2108, Spith_2109.
- Starch <=> Dextrin + Maltose (R02112, EC 3.2.1.1). Catalysed by alpha-amylase: Spith_1658.
- Maltose => D-Glucose. Maltose + H2O <=> 2 D-Glucose (R00028, EC 3.2.1.20). Catalysed by alpha-glucosidase: Spith_1044.
- Maltose => D-Glucose + beta-D-Glucose 1-phosphate. Maltose + Orthophosphate <=> D-Glucose + beta-D-Glucose 1-phosphate (R01555, EC 2.4.1.8). Catalysed by maltose phosphorylase: Spith_1566.
- Maltose => D-Glucose + Amylose. Amylose + n D-Glucose <=> n Maltose (R05196, EC 2.4.1.25). Catalysed by 4-alpha-glucanotransferase: Spith_1288.
- Dextrin => D-Glucose. Dextrin + H2O <=> D-Glucose + Dextrin (R01791, EC 3.2.1.10). Catalysed by oligo-1,6-glucosidase: Spith_0720.
- Maltodextrin => Maltose. Maltodextrin + H2O <=> Maltose (R11262, EC 3.2.1.1). Catalysed by alpha-amylase: Spith_1658.
- Sucrose => D-Glucose + D-Fructose. Sucrose + H2O <=> D-Fructose + D-Glucose (R00801, EC 3.2.1.10, 3.2.1.20). Catalysed by oligo-1,6-glucosidase: Spith_0720; alpha-glucosidase: Spith_1044.
- D-Fructose => D-Fructose 6-phosphate. ATP + D-Fructose <=> ADP + D-Fructose 6-phosphate (R00760, EC 2.7.1.4). Catalysed by fructokinase: Spith_0421, Spith_0479.
- Isomaltose => D-Glucose. Isomaltose + H2O <=> alpha-D-Glucose + D-Glucose (R01718, EC 3.2.1.10). Catalysed by oligo-1,6-glucosidase: Spith_0720.
- beta-D-Glucoside => D-Glucose. beta-D-Glucoside + H2O <=> D-Glucose + ROH (R03527, EC 3.2.1.21). Catalysed by beta-glucosidase: Spith_0366, Spith_0766, Spith_0770, Spith_1531, Spith_1795; beta-glucosidase: Spith_2148.

[Compounds on the reference map, across all species]
UDP-glucose; D-Glucose; D-Fructose 6-phosphate; Sucrose; D-Glucose 6-phosphate; D-Fructose; D-Glucose 1-phosphate; Cellobiose; Maltose; Isomaltose; Starch; Dextran; GDP-glucose; ADP-glucose; CDP-glucose; beta-D-Glucose 1-phosphate; alpha,alpha'-Trehalose 6-phosphate; Amylose; Dextrin; Cellulose; beta-D-Glucoside; 1,3-beta-D-Glucan; Cyclomaltodextrin; alpha,alpha-Trehalose; alpha-D-Glucose 1,6-bisphosphate; Levanbiose; Cellodextrin; Maltodextrin; Sucrose 6'-phosphate; Maltose 6'-phosphate; (2,1-beta-D-Fructosyl)n; 6-Phospho-beta-D-glucosyl-(1,4)-D-glucose; 3-Ketosucrose; Levan; 1-alpha-D-[(1->4)-alpha-D-Glucosyl](n-1)-alpha-D-glucopyranoside; Sucrose 6-phosphate; alpha-Maltose 1-phosphate

The pathway described above: Starch and sucrose metabolism - Winmispira thermophila DSM 6578
KEGG pathway stq00500
Class: Metabolism > Carbohydrate metabolism

[Modules complete in this genome]
- Glycogen biosynthesis, glucose-1P => glycogen/starch (M00854)

[Related pathways]
- Glycolysis / Gluconeogenesis; Amino sugar and nucleotide sugar metabolism
